Cardiolipin Biosynthesis CL(18:4(6Z,9Z,12Z,15Z)/20:5(5Z,8Z,11Z,14Z,17Z)/20:4(5Z,8Z,11Z,14Z)/14:0) (SMP0220370)

Organism: Homo sapiens
Category: Metabolite Pathway / Metabolic

Reactions among these elements:
1. Dihydroxyacetone phosphate + NADH => Glycerol 3-phosphate + NAD; catalyst: Glycerol-3-phosphate dehydrogenase [NAD(+)], cytoplasmic (GPD1)
2. Stearidonoyl-CoA + Glycerol 3-phosphate => Coenzyme A + LysoPA(18:4(6Z,9Z,12Z,15Z)/0:0); catalyst: Glycerol-3-phosphate acyltransferase (GPAM)
3. LysoPA(18:4(6Z,9Z,12Z,15Z)/0:0) + Eicosapentaenoyl-CoA => Coenzyme A + PA(18:4(6Z,9Z,12Z,15Z)/20:5(5Z,8Z,11Z,14Z,17Z)); catalyst: 1-Acyl-sn-glycerol-3-phosphate acyltransferase epsilon

Proteins:
Glycerol-3-phosphate dehydrogenase [NAD(+)], cytoplasmic (GPD1, P21695); 1-Acyl-sn-glycerol-3-phosphate acyltransferase epsilon (AGPAT5, Q9NUQ2); Phosphatidate cytidylyltransferase 2 (CDS2, O95674); CDP-diacylglycerol--glycerol-3-phosphate 3-phosphatidyltransferase, mitochondrial (PGS1, Q32NB8); Phosphatidylglycerophosphatase and protein-tyrosine phosphatase 1 (PTPMT1, Q8WUK0); Cardiolipin synthase (CRLS1, Q9UJA2); Glycerol-3-phosphate acyltransferase

Genes in the diagram:
GPAM

Metabolites:
Coenzyme A; Cytidine monophosphate; Cytidine triphosphate; Dihydroxyacetone phosphate; Eicosapentaenoyl-CoA; Glycerol 3-phosphate; Hydrogen Ion; LysoPA(18:4(6Z,9Z,12Z,15Z)/0:0); NAD; NADH; PA(18:4(6Z,9Z,12Z,15Z)/20:5(5Z,8Z,11Z,14Z,17Z)); PG(16:0/16:0); Phosphate; Pyrophosphate; Stearidonoyl-CoA; Water

Summary:
Cardiolipin (CL) is an important component of the inner mitochondrial membrane where it constitutes about 20% of the total lipid composition. It is essential for the optimal function of numerous enzymes that are involved in mitochondrial energy metabolism (Wikipedia). Cardiolipin biosynthesis occurs mainly in the mitochondria, but there also exists an alternative synthesis route for CDP-diacylglycerol that takes place in the endoplasmic reticulum. This second route may supplement this pathway. All membrane-localized enzymes are coloured dark green in the image. First, dihydroxyacetone phosphate (or glycerone phosphate) from glycolysis is used by the cytosolic enzyme glycerol-3-phosphate dehydrogenase [NAD(+)] to synthesize sn-glycerol 3-phosphate. Second, the mitochondrial outer membrane enzyme glycerol-3-phosphate acyltransferase esterifies an acyl-group to the sn-1 position of sn-glycerol 3-phosphate to form 1-acyl-sn-glycerol 3-phosphate (lysophosphatidic acid or LPA). Third, the enzyme 1-acyl-sn-glycerol-3-phosphate acyltransferase converts LPA into phosphatidic acid (PA or 1,2-diacyl-sn-glycerol 3-phosphate) by esterifying an acyl-group to the sn-2 position of the glycerol backbone. PA is then transferred to the inner mitochondrial membrane to continue cardiolipin synthesis. Fourth, magnesium-dependent phosphatidate cytidylyltransferase catalyzes the conversion of PA into CDP-diacylglycerol. Fifth, CDP-diacylglycerol--glycerol-3-phosphate 3-phosphatidyltransferase synthesizes phosphatidylglycerophosphate (PGP). Sixth, phosphatidylglycerophosphatase and protein-tyrosine phosphatase dephosphorylates PGP to form phosphatidylglycerol (PG). Last, cardiolipin synthase catalyzes the synthesis of cardiolipin by transferring a phosphatidyl group from a second CDP-diacylglycerol to PG. It requires a divalent metal cation cofactor.

References:
PMID 16678169, PMID 21173190, PMID 22409430, PMID 18238778, PMID 24549054, PMID 7772607, PMID 14702039, PMID 17974005